# Cardiolipin Biosynthesis CL(18:1(11Z)/16:0/22:5(7Z,10Z,13Z,16Z,19Z)/22:5(4Z,7Z,10Z,13Z,16Z)) (SMP0093922, PW094943)

Organism: Rattus norvegicus
Category: Metabolic

## Summary
Cardiolipin (CL) is an important component of the inner mitochondrial membrane where it constitutes about 20% of the total lipid composition. It is essential for the optimal function of numerous enzymes that are involved in mitochondrial energy metabolism (Wikipedia). Cardiolipin biosynthesis occurs mainly in the mitochondria, but there also exists an alternative synthesis route for CDP-diacylglycerol that takes place in the endoplasmic reticulum. This second route may supplement this pathway. All membrane-localized enzymes are coloured dark green in the image. First, dihydroxyacetone phosphate (or glycerone phosphate) from glycolysis is used by the cytosolic enzyme glycerol-3-phosphate dehydrogenase [NAD(+)] to synthesize sn-glycerol 3-phosphate. Second, the mitochondrial outer membrane enzyme glycerol-3-phosphate acyltransferase esterifies an acyl-group to the sn-1 position of sn-glycerol 3-phosphate to form 1-acyl-sn-glycerol 3-phosphate (lysophosphatidic acid or LPA). Third, the enzyme 1-acyl-sn-glycerol-3-phosphate acyltransferase converts LPA into phosphatidic acid (PA or 1,2-diacyl-sn-glycerol 3-phosphate) by esterifying an acyl-group to the sn-2 position of the glycerol backbone. PA is then transferred to the inner mitochondrial membrane to continue cardiolipin synthesis. Fourth, magnesium-dependent phosphatidate cytidylyltransferase catalyzes the conversion of PA into CDP-diacylglycerol. Fifth, CDP-diacylglycerol--glycerol-3-phosphate 3-phosphatidyltransferase synthesizes phosphatidylglycerophosphate (PGP). Sixth, phosphatidylglycerophosphatase and protein-tyrosine phosphatase dephosphorylates PGP to form phosphatidylglycerol (PG). Last, cardiolipin synthase catalyzes the synthesis of cardiolipin by transferring a phosphatidyl group from a second CDP-diacylglycerol to PG. It requires a divalent metal cation cofactor.

## Reactions
1. NADH + Dihydroxyacetone phosphate + Hydrogen Ion => NAD + Glycerol 3-phosphate; catalyst: Glycerol-3-phosphate dehydrogenase [NAD(+)], cytoplasmic (Gpd1l)
2. Glycerol 3-phosphate + cis-Vaccenoyl-CoA => Coenzyme A + LPA(18:1(11Z)/0:0); catalyst: Glycerol-3-phosphate acyltransferase 2, mitochondrial (Gpat2)
3. Palmityl-CoA + LPA(18:1(11Z)/0:0) => Coenzyme A + PA(18:1(11Z)/16:0); catalyst: 1-acylglycerol-3-phosphate O-acyltransferase 1
4. Transport: PA(18:1(11Z)/16:0) [Mitochondrial Outer Membrane] => PA(18:1(11Z)/16:0) [Mitochondrial Inner Membrane]
5. Cytidine triphosphate + PA(18:1(11Z)/16:0) => CDP-DG(18:1(11Z)/16:0) + Pyrophosphate; catalyst: Phosphatidate cytidylyltransferase (Cds2); EC 2.7.7.41
6. CDP-DG(18:1(11Z)/16:0) + Glycerol 3-phosphate => Cytidine monophosphate + PGP(18:1(11Z)/16:0); catalyst: CDP-diacylglycerol--glycerol-3-phosphate 3-phosphatidyltransferase (Pgs1); EC 2.7.8.5
7. Water + PGP(18:1(11Z)/16:0) => PG(18:1(11Z)/16:0) + Phosphate; catalyst: Phosphatidylglycerophosphatase and protein-tyrosine phosphatase 1 (Ptpmt1)
8. PG(18:1(11Z)/16:0) + CDP-DG(22:5(7Z,10Z,13Z,16Z,19Z)/22:5(4Z,7Z,10Z,13Z,16Z)) => Cytidine monophosphate + CL(18:1(11Z)/16:0/22:5(7Z,10Z,13Z,16Z,19Z)/22:5(4Z,7Z,10Z,13Z,16Z)); catalyst: Cardiolipin synthase (CMP-forming) (Crls1)

## Linked pathways
Glycolysis via Dihydroxyacetone phosphate

## Proteins
Phosphatidate cytidylyltransferase (Cds2, G3V8W2); Phosphatidylglycerophosphatase and protein-tyrosine phosphatase 1 (Ptpmt1, G3V7B6); CDP-diacylglycerol--glycerol-3-phosphate 3-phosphatidyltransferase (Pgs1, D4A5W8); Cardiolipin synthase (CMP-forming) (Crls1, Q5U2V5); Glycerol-3-phosphate dehydrogenase [NAD(+)] (Gpd1l, D3ZAP9); Glycerol-3-phosphate acyltransferase 2, mitochondrial (Gpat2, D3ZI76); 1-acylglycerol-3-phosphate O-acyltransferase 1

## Metabolites
CDP-DG(18:1(11Z)/16:0); CDP-DG(22:5(7Z,10Z,13Z,16Z,19Z)/22:5(4Z,7Z,10Z,13Z,16Z)); CL(18:1(11Z)/16:0/22:5(7Z,10Z,13Z,16Z,19Z)/22:5(4Z,7Z,10Z,13Z,16Z)); Coenzyme A; Cytidine monophosphate; Cytidine triphosphate; Dihydroxyacetone phosphate; Glycerol 3-phosphate; Hydrogen Ion; LPA(18:1(11Z)/0:0); NAD; NADH; PA(18:1(11Z)/16:0); PG(18:1(11Z)/16:0); PGP(18:1(11Z)/16:0); Palmityl-CoA; Phosphate; Pyrophosphate; Water; cis-Vaccenoyl-CoA